# Metabolic pathways - Pseudomonas sp. ATCC 13867 (part 6 of 9)
KEGG pathway pdr01100
Organism: Pseudomonas sp. ATCC 13867 (Prokaryotes > Bacteria > other Gammaproteobacteria > Pseudomonas)
Projected from a reference pathway through KEGG orthologs, so not all of it need apply to this organism.

## GABA biosynthesis, eukaryotes, putrescine => GABA (module M00135, partly present)
1) Putrescine <=> N-Acetylputrescine. Reaction R01156. No gene is listed for this step.
2) N-Acetylputrescine <=> N4-Acetylaminobutanal. N-Acetylputrescine + H2O + Oxygen <=> N4-Acetylaminobutanal + Ammonia + Hydrogen peroxide (R04025, EC 1.4.3.4). Catalysed by monoamine oxidase: H681_01910, H681_19690, H681_19710, H681_20780.
3) N4-Acetylaminobutanal <=> 4-Acetamidobutanoate. N4-Acetylaminobutanal + NAD+ + H2O <=> 4-Acetamidobutanoate + NADH + H+ (R05050, EC 1.2.1.3). Catalysed by aldehyde dehydrogenase (NAD+): H681_21915, H681_24925.
4) 4-Acetamidobutanoate <=> 4-Aminobutanoate. Reaction R01987. No gene is listed for this step.

## GDP-DDmanHep biosynthesis, sedoheptulose-7P => GDP-DDmanHep (module M01028, partly present)
1) Sedoheptulose 7-phosphate <=> D-glycero-alpha-D-manno-Heptose 7-phosphate (R09769, EC 5.3.1.28). Catalysed by D-sedoheptulose 7-phosphate isomerase: H681_05565.
2) D-glycero-alpha-D-manno-Heptose 7-phosphate <=> D-glycero-alpha-D-manno-Heptose 1,7-bisphosphate. Reaction R09770. No gene is listed for this step.
3) D-glycero-alpha-D-manno-Heptose 1,7-bisphosphate <=> D-glycero-alpha-D-manno-Heptose 1-phosphate. D-glycero-alpha-D-manno-Heptose 1,7-bisphosphate + H2O <=> D-glycero-alpha-D-manno-Heptose 1-phosphate + Orthophosphate (R09771, EC 3.1.3.83). Catalysed by D-glycero-D-manno-heptose 1,7-bisphosphate phosphatase: H681_00185.
4) D-glycero-alpha-D-manno-Heptose 1-phosphate <=> GDP-D-glycero-alpha-D-manno-heptose. Reaction R09772. No gene is listed for this step.

## Dimethylsulfoniopropionate (DMSP) degradation, demethylation pathway, DMSP => methanethiol (module M00990, partly present)
1) S,S-Dimethyl-beta-propiothetin <=> 3-(Methylthio)propanoate. Reaction R10333. No gene is listed for this step.
2) 3-(Methylthio)propanoate <=> 3-(Methylthio)propanoyl-CoA. ATP + 3-(Methylthio)propanoate + CoA <=> AMP + Diphosphate + 3-(Methylthio)propanoyl-CoA (R10820, EC 6.2.1.44). Catalysed by 3-(methylthio)propionyl---CoA ligase: H681_13395.
3) 3-(Methylthio)propanoyl-CoA <=> 3-(Methylthio)acryloyl-CoA. 3-(Methylthio)propanoyl-CoA + Acceptor <=> 3-(Methylthio)acryloyl-CoA + Reduced acceptor (R11130, EC 1.3.99.41). Catalysed by 3-(methylsulfanyl)propanoyl-CoA dehydrogenase: H681_02335, H681_02345, H681_02350, H681_12670, H681_13400, H681_17965, H681_19825, H681_23405.
4) 3-(Methylthio)acryloyl-CoA <=> Methanethiol + Acetaldehyde. Reaction R10936. No gene is listed for this step.

## Further reactions
3-Oxopropanoate <=> 3-Hydroxypropanoate. 3-Hydroxypropanoate + NADP+ <=> 3-Oxopropanoate + NADPH + H+ (R09289, EC 1.1.1.-). Catalysed by 3-hydroxypropanoate dehydrogenase: H681_17680.
3-Hydroxypropionyl-CoA <=> Propenoyl-CoA. 3-Hydroxypropionyl-CoA <=> Propenoyl-CoA + H2O (R03045, EC 4.2.1.17). Catalysed by enoyl-CoA hydratase: H681_07030; 3-hydroxyacyl-CoA dehydrogenase / enoyl-CoA hydratase / 3-hydroxybutyryl-CoA epimerase: H681_10445; 3-hydroxyacyl-CoA dehydrogenase / enoyl-CoA hydratase / 3-hydroxybutyryl-CoA epimerase / enoyl-CoA isomerase: fadB.
Propenoyl-CoA <=> Propanoyl-CoA. Propanoyl-CoA + NADP+ <=> Propenoyl-CoA + NADPH + H+ (R00919, EC 1.3.1.-). Catalysed by acrylyl-CoA reductase (NADPH): H681_10930.
(3S)-Citramalyl-CoA <=> Acetyl-CoA + Pyruvate (R00237, EC 4.1.3.25). Catalysed by (S)-citramalyl-CoA lyase: H681_12265.
2-Hydroxymuconate <=> gamma-Oxalocrotonate (R03966, EC 5.3.2.6). Catalysed by 4-oxalocrotonate tautomerase: H681_14370.
2-Hydroxy-2,4-pentadienoate <=> 4-Hydroxy-2-oxopentanoate. 2-Hydroxy-2,4-pentadienoate + H2O <=> 4-Hydroxy-2-oxopentanoate (R02601, EC 4.2.1.80). Catalysed by 2-keto-4-pentenoate hydratase: H681_08420.
4-Hydroxy-2-oxopentanoate <=> Pyruvate + Acetaldehyde. Acetaldehyde + Pyruvate <=> 4-Hydroxy-2-oxopentanoate (R00750, EC 4.1.3.39). Catalysed by 4-hydroxy 2-oxovalerate aldolase: H681_22445.
2-Hydroxy-5-methyl-cis,cis-muconate <=> 2-Oxo-5-methyl-cis-muconate (R05389, EC 5.3.2.6). Catalysed by 4-oxalocrotonate tautomerase: H681_14370.
3-Oxo-OPC8-CoA <=> OPC6-CoA. OPC6-CoA + Acetyl-CoA <=> CoA + 3-Oxo-OPC8-CoA (R07891, EC 2.3.1.16). Catalysed by acetyl-CoA acyltransferase: H681_08200, fadA.
3-Oxo-OPC6-CoA <=> OPC4-CoA. OPC4-CoA + Acetyl-CoA <=> CoA + 3-Oxo-OPC6-CoA (R07895, EC 2.3.1.16). Catalysed by acetyl-CoA acyltransferase: H681_08200, fadA.
3-Oxo-OPC4-CoA <=> (+)-7-Isojasmonic acid CoA. (+)-7-Isojasmonic acid CoA + Acetyl-CoA <=> CoA + 3-Oxo-OPC4-CoA (R07899, EC 2.3.1.16). Catalysed by acetyl-CoA acyltransferase: H681_08200, fadA.
Homoisocitrate <=> 2-Oxoadipate. Homoisocitrate + NAD+ <=> 2-Oxoadipate + CO2 + NADH + H+ (R01934, EC 1.1.1.87). Catalysed by homoisocitrate dehydrogenase: H681_20765.
(R)-3-Hydroxybutanoyl-CoA <=> Crotonoyl-CoA. (R)-3-Hydroxybutanoyl-CoA <=> Crotonoyl-CoA + H2O (R03027, EC 4.2.1.55). Catalysed by 3-hydroxybutyryl-CoA dehydratase: H681_18230.
2-Oxoglutarate <=> L-Glutamate. L-Glutamate + NADP+ + H2O <=> 2-Oxoglutarate + Ammonia + NADPH + H+ (R00248, EC 1.4.1.13, 1.4.1.4). Catalysed by glutamate dehydrogenase (NADP+): H681_04570; glutamate synthase (NADPH) large chain: gltB (H681_22595); glutamate synthase (NADPH) small chain: gltD (H681_22590).
D-Erythrose 4-phosphate + Glycerone phosphate <=> Sedoheptulose 1,7-bisphosphate. Sedoheptulose 1,7-bisphosphate <=> Glycerone phosphate + D-Erythrose 4-phosphate (R01829, EC 4.1.2.13). Catalysed by fructose-bisphosphate aldolase, class II: H681_22665.
trans-Anhydromevalonate 5-phosphate <=> Isopentenyl phosphate. trans-Anhydromevalonate 5-phosphate <=> Isopentenyl phosphate + CO2 (R12895, EC 4.1.1.126). Catalysed by flavin prenyltransferase: H681_04065.
Phosphoenolpyruvate <=> Pyruvate. ATP + Pyruvate <=> ADP + Phosphoenolpyruvate (R00200, EC 2.7.1.40). Catalysed by pyruvate kinase: H681_09485, H681_20345.
1,4-Dihydroxy-2-naphthoyl-CoA <=> 1,4-Dihydroxy-2-naphthoate. 1,4-Dihydroxy-2-naphthoyl-CoA + H2O <=> 1,4-Dihydroxy-2-naphthoate + CoA (R07262, EC 3.1.2.28). Catalysed by 1,4-dihydroxy-2-naphthoyl-CoA hydrolase: H681_09955.
L-Lysine <=> D-Lysine (R00460, EC 5.1.1.10). Catalysed by amino-acid racemase: H681_07380.
Delta1-Piperideine-2-carboxylate <=> L-Pipecolate. L-Pipecolate + NADP+ <=> Delta1-Piperideine-2-carboxylate + NADPH + H+ (R02203, EC 1.5.1.21). Catalysed by delta1-piperideine-2-carboxylate reductase: H681_03695.
L-Pipecolate <=> (S)-2,3,4,5-Tetrahydropyridine-2-carboxylate. (S)-2,3,4,5-Tetrahydropyridine-2-carboxylate <=> L-Pipecolate (R08414). Catalysed by L-pipecolate oxidase: H681_21990.
L-2-Aminoadipate 6-semialdehyde <=> L-2-Aminoadipate (R13037). Catalysed by L-aminoadipate-semialdehyde dehydrogenase: H681_21995.
L-2-Aminoadipate <=> 2-Oxoadipate. L-2-Aminoadipate + 2-Oxoglutarate <=> 2-Oxoadipate + L-Glutamate (R01939, EC 2.6.1.39). Catalysed by 2-aminoadipate transaminase: H681_10250.
2-Phosphoglycolate <=> Glycolate. 2-Phosphoglycolate + H2O <=> Glycolate + Orthophosphate (R01334, EC 3.1.3.18). Catalysed by phosphoglycolate phosphatase: H681_00715, H681_02580, H681_16080.
Glycolate + Oxygen <=> Glyoxylate + Hydrogen peroxide (R00475, EC 1.1.3.15). Catalysed by glycolate dehydrogenase FAD-linked subunit: H681_08395; glycolate dehydrogenase FAD-binding subunit: H681_08390; glycolate dehydrogenase iron-sulfur subunit: glcF (H681_08385).
Glyoxylate + L-Glutamate <=> 2-Oxoglutarate + Glycine. Glycine + 2-Oxoglutarate <=> Glyoxylate + L-Glutamate (R00372, EC 2.6.1.-). Catalysed by 2-aminoadipate transaminase: H681_10250.
Glyoxylate <=> Glycine. L-Alanine + Glyoxylate <=> Pyruvate + Glycine (R00369, EC 2.6.1.-). Catalysed by 2-aminoadipate transaminase: H681_10250.
Hydroxypyruvate <=> D-Glycerate. D-Glycerate + NADP+ <=> Hydroxypyruvate + NADPH + H+ (R01392, EC 1.1.1.79, 1.1.1.81). Catalysed by glyoxylate/hydroxypyruvate/2-ketogluconate reductase: H681_19535.
Uridine <=> alpha-D-Ribose 1-phosphate. Uridine + Orthophosphate <=> Uracil + alpha-D-Ribose 1-phosphate (R01876, EC 2.4.2.2). Catalysed by purine/pyrimidine-nucleoside phosphorylase: H681_14020.
D-Ribulose 1-phosphate <=> Glycerone phosphate. D-Ribulose 1-phosphate <=> Glycerone phosphate + Glycolaldehyde (R12696, EC 4.1.2.17). Catalysed by L-fuculose-phosphate aldolase: H681_24960.
Demethylmenaquinol <=> Menaquinol. Demethylmenaquinol + S-Adenosyl-L-methionine <=> Menaquinol + S-Adenosyl-L-homocysteine (R09736, EC 2.1.1.163). Catalysed by demethylmenaquinone methyltransferase / 2-methoxy-6-polyprenyl-1,4-benzoquinol methylase: ubiE.
trans-Cinnamate <=> cis-3-(3-Carboxyethenyl)-3,5-cyclohexadiene-1,2-diol. trans-Cinnamate + Oxygen + NADH + H+ <=> cis-3-(3-Carboxyethenyl)-3,5-cyclohexadiene-1,2-diol + NAD+ (R06783, EC 1.14.12.19). Catalysed by 3-phenylpropionate/trans-cinnamate dioxygenase ferredoxin component: H681_12740, H681_14480.
4-Methylbenzyl alcohol <=> p-Tolualdehyde. 4-Methylbenzyl alcohol + NAD+ <=> p-Tolualdehyde + NADH + H+ (R05282, EC 1.1.1.90). Catalysed by aryl-alcohol dehydrogenase: H681_06380.
2-Methylbenzyl alcohol <=> 2-Methylbenzaldehyde. 2-Methylbenzyl alcohol + NAD+ <=> 2-Methylbenzaldehyde + NADH + H+ (R05348, EC 1.1.1.90). Catalysed by aryl-alcohol dehydrogenase: H681_06380.
3-Methylbenzyl alcohol <=> 3-Methylbenzaldehyde. 3-Methylbenzyl alcohol + NAD+ <=> 3-Methylbenzaldehyde + NADH + H+ (R05347, EC 1.1.1.90). Catalysed by aryl-alcohol dehydrogenase: H681_06380.
2-(1,2-Epoxy-1,2-dihydrophenyl)acetyl-CoA <=> 2-Oxepin-2(3H)-ylideneacetyl-CoA (R09837, EC 5.3.3.18). Catalysed by 2-(1,2-epoxy-1,2-dihydrophenyl)acetyl-CoA isomerase: H681_12340, H681_24950.
3-Oxo-5,6-dehydrosuberyl-CoA <=> 5-Carboxy-2-pentenoyl-CoA. 3-Oxo-5,6-dehydrosuberyl-CoA + CoA <=> 5-Carboxy-2-pentenoyl-CoA + Acetyl-CoA (R09839, EC 2.3.1.223). Catalysed by 2-(1,2-epoxy-1,2-dihydrophenyl)acetyl-CoA isomerase: H681_12340, H681_24950.
5-Carboxy-2-pentenoyl-CoA <=> (3S)-3-Hydroxyadipyl-CoA. 5-Carboxy-2-pentenoyl-CoA + H2O <=> (3S)-3-Hydroxyadipyl-CoA (R06942, EC 4.2.1.17). Catalysed by enoyl-CoA hydratase: H681_07030; 3-hydroxyacyl-CoA dehydrogenase / enoyl-CoA hydratase / 3-hydroxybutyryl-CoA epimerase: H681_10445; 3-hydroxyacyl-CoA dehydrogenase / enoyl-CoA hydratase / 3-hydroxybutyryl-CoA epimerase / enoyl-CoA isomerase: fadB.
(3S)-3-Hydroxyadipyl-CoA <=> 3-Oxoadipyl-CoA. (3S)-3-Hydroxyadipyl-CoA + NAD+ <=> 3-Oxoadipyl-CoA + NADH + H+ (R06941, EC 1.1.1.157, 1.1.1.35). Catalysed by 3-hydroxybutyryl-CoA dehydrogenase: H681_00445, H681_07035; 3-hydroxyacyl-CoA dehydrogenase / enoyl-CoA hydratase / 3-hydroxybutyryl-CoA epimerase: H681_10445; 3-hydroxyacyl-CoA dehydrogenase / enoyl-CoA hydratase / 3-hydroxybutyryl-CoA epimerase / enoyl-CoA isomerase: fadB.
3-Oxoadipyl-CoA <=> Succinyl-CoA. Succinyl-CoA + Acetyl-CoA <=> CoA + 3-Oxoadipyl-CoA (R00829, EC 2.3.1.16). Catalysed by acetyl-CoA acyltransferase: H681_08200, fadA.
Coproporphyrin III <=> Fe-coproporphyrin III. Fe-coproporphyrin III + 2 H+ <=> Coproporphyrin III + Fe2+ (R11329, EC 4.99.1.9). Catalysed by protoporphyrin/coproporphyrin ferrochelatase: hemH.
Oxaloacetate <=> L-Aspartate. L-Aspartate + 2-Oxoglutarate <=> Oxaloacetate + L-Glutamate (R00355, EC 2.6.1.1). Catalysed by aspartate aminotransferase: H681_17045.
Pyruvate <=> L-Alanine. L-Alanine + 2-Oxoglutarate <=> Pyruvate + L-Glutamate (R00258, EC 2.6.1.2). Catalysed by alanine-synthesizing transaminase: H681_15615.
Anthraniloyl-CoA <=> 2-Methylquinolin-4-ol. Anthraniloyl-CoA + 2 Malonyl-CoA <=> 2-Methylquinolin-4-ol + 3 CO2 + 3 CoA (R12049, EC 2.3.1.-). Catalysed by acyl carrier protein: acpP (H681_16040).
Indoleglycerol phosphate <=> Indole. Indoleglycerol phosphate <=> Indole + D-Glyceraldehyde 3-phosphate (R02340, EC 4.2.1.20). Catalysed by tryptophan synthase alpha chain: trpA; tryptophan synthase beta chain: H681_00405.
Acetate <=> Acetyl-CoA. ATP + Acetate + CoA <=> AMP + Diphosphate + Acetyl-CoA (R00235, EC 6.2.1.1). Catalysed by acetyl-CoA synthetase: H681_08570, H681_11640, H681_20995.
5,10-Methylenetetrahydrofolate <=> 5-Methyltetrahydrofolate. 5-Methyltetrahydrofolate + NAD+ <=> 5,10-Methylenetetrahydrofolate + NADH + H+ (R07168, EC 1.5.1.54). Catalysed by methylenetetrahydrofolate reductase (NADH): H681_22790.
L-4-Hydroxyphenylglycine + L-Arginine + L-Serine <=> Nocardicin G. 5 ATP + 3 L-4-Hydroxyphenylglycine + L-Arginine + L-Serine + H2O <=> 5 AMP + 5 Diphosphate + Nocardicin G + L-4-Hydroxyphenylglycyl-L-arginine (R10880). Catalysed by MbtH protein: H681_12885.
D-Glyceraldehyde 3-phosphate <=> 3-Phospho-D-glycerate. D-Glyceraldehyde 3-phosphate + NADP+ + H2O <=> 3-Phospho-D-glycerate + NADPH + H+ (R01058, EC 1.2.1.9). Catalysed by glyceraldehyde-3-phosphate dehydrogenase (NADP+): H681_13140.
5-Aminopentanal <=> 5-Aminopentanoate. 5-Aminopentanal + NAD+ + H2O <=> 5-Aminopentanoate + NADH + H+ (R12215, EC 1.2.1.19). Catalysed by aminobutyraldehyde dehydrogenase: H681_10410.
Thiamin monophosphate <=> Thiamine. Thiamin monophosphate + H2O <=> Thiamine + Orthophosphate (R02135, EC 3.1.3.100). Catalysed by ribosome biogenesis GTPase / thiamine phosphate phosphatase: H681_22185.
UDP-N-acetyl-alpha-D-glucosamine <=> UDP-2-acetamido-4-dehydro-2,6-dideoxyglucose. UDP-N-acetyl-alpha-D-glucosamine <=> UDP-2-acetamido-4-dehydro-2,6-dideoxyglucose + H2O (R10266, EC 4.2.1.135). Catalysed by UDP-N-acetylglucosamine 4,6-dehydratase: H681_16825, H681_23275.
2-trans,6-trans-Farnesal <=> Farnesoic acid. 2-trans,6-trans-Farnesal + NAD+ + H2O <=> Farnesoic acid + NADH + H+ (R08146, EC 1.2.1.3). Catalysed by aldehyde dehydrogenase (NAD+): H681_21915, H681_24925.
3-Ureidopropionate <=> beta-Alanine. 3-Ureidopropionate + H2O <=> beta-Alanine + CO2 + Ammonia (R00905, EC 3.5.1.6). Catalysed by beta-ureidopropionase / N-carbamoyl-L-amino-acid hydrolase: H681_19405.
(R)-3-Ureidoisobutyrate <=> (R)-3-Amino-2-methylpropanoate. (R)-3-Ureidoisobutyrate + H2O <=> (R)-3-Amino-2-methylpropanoate + CO2 + Ammonia (R04666, EC 3.5.1.6). Catalysed by beta-ureidopropionase / N-carbamoyl-L-amino-acid hydrolase: H681_19405.
L-Threonine <=> 2-Oxobutanoate. L-Threonine <=> 2-Oxobutanoate + Ammonia (R00996, EC 4.3.1.19). Catalysed by threonine dehydratase: H681_00245, H681_23575.
L-Cystathionine <=> L-Cysteine. L-Cystathionine + H2O <=> L-Cysteine + Ammonia + 2-Oxobutanoate (R01001, EC 4.4.1.1). Catalysed by cystathionine gamma-lyase: H681_01820.
7,8-Dihydroneopterin 3'-triphosphate <=> 6-Pyruvoyltetrahydropterin. 7,8-Dihydroneopterin 3'-triphosphate <=> 6-Pyruvoyltetrahydropterin + Triphosphate (R04286, EC 4.2.3.12). Catalysed by 6-pyruvoyltetrahydropterin/6-carboxytetrahydropterin synthase: H681_13875.
Ammonia <=> L-Glutamine. ATP + L-Glutamate + Ammonia <=> ADP + Orthophosphate + L-Glutamine (R00253, EC 6.3.1.2). Catalysed by glutamine synthetase: H681_02390, H681_08730, H681_11980, H681_15065, H681_22965, H681_23740, H681_23750, H681_24855.
Propanoyl-CoA <=> Propenoyl-CoA. Electron-transferring flavoprotein + Propanoyl-CoA <=> Reduced electron-transferring flavoprotein + Propenoyl-CoA (R04432, EC 1.3.8.1). Catalysed by butyryl-CoA dehydrogenase: H681_11655.
3-Oxopropanoate <=> Acetyl-CoA. 3-Oxopropanoate + CoA + NAD+ <=> Acetyl-CoA + CO2 + NADH + H+ (R00705, EC 1.2.1.18, 1.2.1.27). Catalysed by malonate-semialdehyde dehydrogenase (acetylating) / methylmalonate-semialdehyde dehydrogenase: H681_00755, H681_13435, H681_17690.
3-Oxopropanoate <=> Acetyl-CoA. 3-Oxopropanoate + CoA + NADP+ <=> Acetyl-CoA + CO2 + NADPH + H+ (R00706, EC 1.2.1.18). Catalysed by malonate-semialdehyde dehydrogenase (acetylating) / methylmalonate-semialdehyde dehydrogenase: H681_00755, H681_13435, H681_17690.
Reduced FMN <=> FMN. Reduced FMN + NAD+ <=> FMN + NADH + H+ (R05705, EC 1.5.1.36). Catalysed by 4-hydroxyphenylacetate 3-hydroxylase, reductase component: H681_09050.
Acetoacetate <=> (R)-3-Hydroxybutanoate. (R)-3-Hydroxybutanoate + NAD+ <=> Acetoacetate + NADH + H+ (R01361, EC 1.1.1.30). Catalysed by 3-hydroxybutyrate dehydrogenase: H681_19585.
1-Dephospho-KDO2-lipid A <=> 1-PEtN-KDO2-lipid A. Phosphatidylethanolamine + 1-Dephospho-KDO2-lipid A <=> Diacylglycerol + 1-PEtN-KDO2-lipid A (R12202, EC 2.7.8.43). Catalysed by lipid A ethanolaminephosphotransferase: H681_13255, H681_18285.
4'-Dephosphorylated 1-PEtN-KDO-lipid A <=> H. pylori KDO-lipid A. 4'-Dephosphorylated 1-PEtN-KDO-lipid A + H2O <=> H. pylori KDO-lipid A + (R)-3-(Tetradecanoyloxy)hexadecanoic acid (R12204, EC 3.1.1.-). Catalysed by lipid A 3-O-deacylase: H681_09780.
3-Aminopropanal <=> beta-Alanine. 3-Aminopropanal + NAD+ + H2O <=> beta-Alanine + NADH + H+ (R00904, EC 1.2.1.3). Catalysed by aldehyde dehydrogenase (NAD+): H681_21915, H681_24925.
8-Amino-7-(carboxyamino)nonanoate <=> Dethiobiotin. 8-Amino-7-(carboxyamino)nonanoate + ATP <=> Dethiobiotin + ADP + Orthophosphate (R12934, EC 6.3.3.3). Catalysed by dethiobiotin synthetase: bioD.
CDP-4-dehydro-6-deoxy-D-glucose <=> CDP-4-dehydro-3,6-dideoxy-D-glucose. CDP-4-dehydro-3,6-dideoxy-D-glucose + NAD+ + H2O <=> CDP-4-dehydro-6-deoxy-D-glucose + NADH + H+ (R03391, EC 1.17.1.1). Catalysed by CDP-4-dehydro-6-deoxyglucose reductase, E3: H681_01390.
CDP-4-dehydro-6-deoxy-D-glucose <=> CDP-4-dehydro-3,6-dideoxy-D-glucose. CDP-4-dehydro-3,6-dideoxy-D-glucose + NADP+ + H2O <=> CDP-4-dehydro-6-deoxy-D-glucose + NADPH + H+ (R03392, EC 1.17.1.1). Catalysed by CDP-4-dehydro-6-deoxyglucose reductase, E3: H681_01390.
1D-myo-Inositol 3-phosphate <=> myo-Inositol. 1D-myo-Inositol 3-phosphate + H2O <=> myo-Inositol + Orthophosphate (R01187, EC 3.1.3.25). Catalysed by myo-inositol-1(or 4)-monophosphatase: H681_18955, H681_19830.
(S)-Malate <=> Pyruvate + CO2. (S)-Malate + NADP+ <=> Pyruvate + CO2 + NADPH + H+ (R00216, EC 1.1.1.40). Catalysed by malate dehydrogenase (oxaloacetate-decarboxylating)(NADP+): H681_02085.
UDP-alpha-D-galactose <=> UDP-glucose. UDP-glucose <=> UDP-alpha-D-galactose (R00291, EC 5.1.3.2). Catalysed by UDP-glucose 4-epimerase: H681_03115, H681_04960, H681_25175.
sn-Glycerol 3-phosphate <=> 1-Acyl-sn-glycerol 3-phosphate. sn-Glycerol 3-phosphate + Acyl-CoA <=> 1-Acyl-sn-glycerol 3-phosphate + CoA (R00851, EC 2.3.1.15). Catalysed by glycerol-3-phosphate O-acyltransferase: H681_07455.
1-Acyl-sn-glycerol 3-phosphate <=> Phosphatidate. Phosphatidate + CoA <=> 1-Acyl-sn-glycerol 3-phosphate + Acyl-CoA (R02241, EC 2.3.1.51). Catalysed by 1-acyl-sn-glycerol-3-phosphate acyltransferase: H681_00180, H681_07970.
(S)-1-Pyrroline-5-carboxylate <=> L-Proline. L-Proline + NAD+ <=> (S)-1-Pyrroline-5-carboxylate + NADH + H+ (R01248, EC 1.5.1.2). Catalysed by pyrroline-5-carboxylate reductase: H681_01790.
N6-Hydroxy-L-lysine <=> N6-Acetyl-N6-hydroxy-L-lysine. Acetyl-CoA + N6-Hydroxy-L-lysine <=> CoA + N6-Acetyl-N6-hydroxy-L-lysine (R03168, EC 2.3.1.102). Catalysed by acetyl CoA:N6-hydroxylysine acetyl transferase: H681_13045.
Prephenate <=> 3-(4-Hydroxyphenyl)pyruvate. Prephenate + NAD+ <=> 3-(4-Hydroxyphenyl)pyruvate + CO2 + NADH + H+ (R01728, EC 1.3.1.12). Catalysed by cyclohexadieny/prephenate dehydrogenase / 3-phosphoshikimate 1-carboxyvinyltransferase: H681_17105.
4-Aminobutanoate <=> Succinate semialdehyde. 4-Aminobutanoate + 2-Oxoglutarate <=> Succinate semialdehyde + L-Glutamate (R01648, EC 2.6.1.19). Catalysed by 5-aminovalerate/4-aminobutyrate aminotransferase: H681_01240.
Succinate semialdehyde <=> Succinate. Succinate semialdehyde + NAD+ + H2O <=> Succinate + NADH + H+ (R00713, EC 1.2.1.16, 1.2.1.24). Catalysed by succinate-semialdehyde dehydrogenase / glutarate-semialdehyde dehydrogenase: gabD; succinate-semialdehyde dehydrogenase: H681_11475.
Succinate semialdehyde <=> Succinate. Succinate semialdehyde + NADP+ + H2O <=> Succinate + NADPH + H+ (R00714, EC 1.2.1.16, 1.2.1.79). Catalysed by succinate-semialdehyde dehydrogenase / glutarate-semialdehyde dehydrogenase: gabD; succinate-semialdehyde dehydrogenase: H681_11475.
Benzyl alcohol <=> Benzaldehyde. Benzyl alcohol + NAD+ <=> Benzaldehyde + NADH + H+ (R01763, EC 1.1.1.90). Catalysed by aryl-alcohol dehydrogenase: H681_06380.
Siroheme <=> 12,18-Didecarboxysiroheme. Siroheme <=> 12,18-Didecarboxysiroheme + 2 CO2 (R12000, EC 4.1.1.111). Catalysed by siroheme decarboxylase: H681_19215, H681_19225.
L-Ornithine <=> D-Ornithine (R00672, EC 5.1.1.10). Catalysed by amino-acid racemase: H681_07380.
L-Arogenate <=> L-Phenylalanine. L-Arogenate <=> L-Phenylalanine + H2O + CO2 (R00691, EC 4.2.1.51). Catalysed by chorismate mutase / prephenate dehydratase: H681_17115.
L-Ornithine <=> Putrescine. L-Ornithine <=> Putrescine + CO2 (R00670, EC 4.1.1.17). Catalysed by ornithine decarboxylase: H681_05095.
Nitrate <=> Nitrite. Nitrate + Hydroquinone <=> Nitrite + Quinone + H2O (R09497, EC 1.7.5.1). Catalysed by nitrate reductase / nitrite oxidoreductase, alpha subunit: narG; nitrate reductase / nitrite oxidoreductase, beta subunit: narH; nitrate reductase gamma subunit: H681_14300, H681_19305.
D-Glucose 1-phosphate <=> D-Glucose 6-phosphate (R08639, EC 5.4.2.2). Catalysed by phosphomannomutase / phosphoglucomutase: H681_24190.
UDP-glucuronate <=> UDP-D-galacturonate (R01385, EC 5.1.3.6). Catalysed by UDP-glucuronate 4-epimerase: H681_01080.
Hexadecanoic acid <=> Palmitoyl-CoA. ATP + Hexadecanoic acid + CoA <=> AMP + Palmitoyl-CoA + Diphosphate (R01280, EC 6.2.1.3). Catalysed by long-chain-fatty-acid---CoA ligase: H681_00450, H681_09950, H681_12215, H681_12310, H681_18210, H681_18220.
Ubiquinone + NADH + H+ => Ubiquinol + NAD+. Ubiquinone + NADH + H+ + 4 H+ <=> Ubiquinol + NAD+ + 4 H+ (R11945, EC 7.1.1.2). Catalysed by NADH-quinone oxidoreductase subunit A: H681_13750; NADH-quinone oxidoreductase subunit B: H681_13755; NADH-quinone oxidoreductase subunit E: H681_13765; NADH-quinone oxidoreductase subunit F: H681_13770; NADH-quinone oxidoreductase subunit G: H681_13775; NADH-quinone oxidoreductase subunit H: H681_13780; NADH-quinone oxidoreductase subunit I: H681_13785; NADH-quinone oxidoreductase subunit J: H681_13790; NADH-quinone oxidoreductase subunit K: H681_13795; NADH-quinone oxidoreductase subunit L: H681_13800; NADH-quinone oxidoreductase subunit M: H681_13805; NADH-quinone oxidoreductase subunit N: H681_13810; NADH-quinone oxidoreductase subunit C/D: H681_13760.
D-Ribose 5-phosphate <=> 5-Phospho-alpha-D-ribose 1-diphosphate. ATP + D-Ribose 5-phosphate <=> AMP + 5-Phospho-alpha-D-ribose 1-diphosphate (R01049, EC 2.7.6.1). Catalysed by ribose-phosphate pyrophosphokinase: H681_20660.
Anthranilate <=> Catechol. Anthranilate + Oxygen + NADH + H+ <=> Catechol + Ammonia + CO2 + NAD+ (R00823, EC 1.14.12.1). Catalysed by anthranilate 1,2-dioxygenase ferredoxin reductase component: H681_14460.
Anthranilate <=> Catechol. Anthranilate + Oxygen + NADPH + H+ <=> Catechol + Ammonia + CO2 + NADP+ (R00825, EC 1.14.12.1). Catalysed by anthranilate 1,2-dioxygenase ferredoxin reductase component: H681_14460.
2-Oxoadipate <=> Glutaryl-CoA. 2-Oxoadipate + CoA + NAD+ <=> Glutaryl-CoA + CO2 + NADH + H+ (R01933, EC 1.2.1.-). Catalysed by dihydrolipoyl dehydrogenase: H681_11010, H681_13020, H681_13955; 2-oxoglutarate dehydrogenase E2 component (dihydrolipoamide succinyltransferase): H681_13960.
Malonyl-[acyl-carrier protein] + Hexadecanoyl-[acp] <=> 3-Oxostearoyl-[acp]. Hexadecanoyl-[acp] + Malonyl-[acyl-carrier protein] <=> 3-Oxostearoyl-[acp] + Acyl-carrier protein + CO2 (R07762, EC 2.3.1.179, 2.3.1.41). Catalysed by 3-oxoacyl-[acyl-carrier-protein] synthase I: H681_09905; 3-oxoacyl-[acyl-carrier-protein] synthase II: H681_16035.
3-Oxostearoyl-[acp] <=> (3R)-3-Hydroxyoctadecanoyl-[acyl-carrier protein]. 3-Oxostearoyl-[acp] + NADPH + H+ <=> (3R)-3-Hydroxyoctadecanoyl-[acyl-carrier protein] + NADP+ (R07763, EC 1.1.1.100). Catalysed by 3-oxoacyl-[acyl-carrier protein] reductase: fabG, H681_10115, H681_12330, H681_24845.
(3R)-3-Hydroxyoctadecanoyl-[acyl-carrier protein] <=> (2E)-Octadecenoyl-[acp]. (3R)-3-Hydroxyoctadecanoyl-[acyl-carrier protein] <=> (2E)-Octadecenoyl-[acp] + H2O (R07764, EC 2.3.1.-, 4.2.1.-). Catalysed by 3-hydroxyacyl-[acyl-carrier-protein] dehydratase: fabZ.
(2E)-Octadecenoyl-[acp] <=> Octadecanoyl-[acyl-carrier protein]. (2E)-Octadecenoyl-[acp] + NADH + H+ <=> Octadecanoyl-[acyl-carrier protein] + NAD+ (R07765, EC 1.3.1.9). Catalysed by enoyl-[acyl-carrier protein] reductase I: H681_10805.
Retinol <=> Retinal. Retinol + NAD+ <=> Retinal + NADH + H+ (R02124, EC 1.1.1.1). Catalysed by S-(hydroxymethyl)glutathione dehydrogenase / alcohol dehydrogenase: H681_07690, H681_12350; alcohol dehydrogenase, propanol-preferring: H681_24465.
CoA <=> Acyl-carrier protein. CoA + Apo-[acyl-carrier protein] <=> Adenosine 3',5'-bisphosphate + Acyl-carrier protein (R01625, EC 2.7.8.7). Catalysed by enterobactin synthetase component D / holo-[acyl-carrier protein] synthase: H681_09405.
Acyl-carrier protein <=> Pantetheine 4'-phosphate. Acyl-carrier protein + H2O <=> Pantetheine 4'-phosphate + Apo-[acyl-carrier protein] (R01623, EC 3.1.4.14). Catalysed by acyl carrier protein phosphodiesterase: H681_20455.
Pantetheine 4'-phosphate <=> Dephospho-CoA. Dephospho-CoA + H2O <=> Pantetheine 4'-phosphate + AMP (R03036, EC 3.6.1.9). Catalysed by nucleoside triphosphate diphosphatase: mazG (H681_07915).
Acetoacetyl-CoA <=> Acetoacetate. Succinyl-CoA + Acetoacetate <=> Succinate + Acetoacetyl-CoA (R00410, EC 2.8.3.5). Catalysed by 3-oxoacid CoA-transferase subunit A: H681_13100; 3-oxoacid CoA-transferase subunit B: H681_13095.
Acetoacetyl-CoA <=> Acetoacetate. ATP + Acetoacetate + CoA <=> AMP + Diphosphate + Acetoacetyl-CoA (R01357, EC 6.2.1.16). Catalysed by acetoacetyl-CoA synthetase: H681_11415.
Acetoacetyl-CoA <=> (S)-3-Hydroxybutanoyl-CoA. (S)-3-Hydroxybutanoyl-CoA + NADP+ <=> Acetoacetyl-CoA + NADPH + H+ (R01976, EC 1.1.1.157). Catalysed by 3-hydroxybutyryl-CoA dehydrogenase: H681_00445, H681_07035.
(S)-3-Hydroxybutanoyl-CoA <=> (R)-3-Hydroxybutanoyl-CoA (R03276, EC 5.1.2.3). Catalysed by 3-hydroxyacyl-CoA dehydrogenase / enoyl-CoA hydratase / 3-hydroxybutyryl-CoA epimerase: H681_10445; 3-hydroxyacyl-CoA dehydrogenase / enoyl-CoA hydratase / 3-hydroxybutyryl-CoA epimerase / enoyl-CoA isomerase: fadB.
(R)-3-Hydroxybutanoyl-CoA <=> Poly-beta-hydroxybutyrate. n (R)-3-Hydroxybutanoyl-CoA <=> Poly-beta-hydroxybutyrate + n CoA (R04254, EC 2.3.1.304). Catalysed by poly[(R)-3-hydroxyalkanoate] polymerase subunit PhaC: H681_02025, H681_02035.
Crotonoyl-CoA <=> Butanoyl-CoA. Butanoyl-CoA + NAD+ <=> Crotonoyl-CoA + NADH + H+ (R01171, EC 1.3.1.44). Catalysed by enoyl-[acyl-carrier protein] reductase / trans-2-enoyl-CoA reductase (NAD+): H681_15955.
3-Oxopropanoate <=> beta-Alanine. L-Alanine + 3-Oxopropanoate <=> Pyruvate + beta-Alanine (R00907, EC 2.6.1.18). Catalysed by beta-alanine--pyruvate transaminase: H681_00745.
Propanoyl-CoA <=> Propanoyl phosphate. Propanoyl-CoA + Orthophosphate <=> Propanoyl phosphate + CoA (R00921, EC 2.3.1.8). Catalysed by phosphate acetyltransferase: H681_20040.
Propanoyl-CoA <=> 2-Methylacetoacetyl-CoA. Propanoyl-CoA + Acetyl-CoA <=> CoA + 2-Methylacetoacetyl-CoA (R00927, EC 2.3.1.16). Catalysed by acetyl-CoA acyltransferase: H681_08200, fadA.
Propanoyl-CoA <=> Enzyme N6-(S-propyldihydrolipoyl)lysine. Propanoyl-CoA + Enzyme N6-(dihydrolipoyl)lysine <=> CoA + Enzyme N6-(S-propyldihydrolipoyl)lysine (R10998, EC 2.3.1.168). Catalysed by 2-oxoisovalerate dehydrogenase E2 component (dihydrolipoyl transacylase): H681_13015.
2-Chloro-3-oxoadipate <=> 2,5-Dichloro-4-oxohex-2-enedioate. 2,5-Dichloro-4-oxohex-2-enedioate + 2 NADH + 2 H+ <=> 2-Chloro-3-oxoadipate + Hydrochloric acid + 2 NAD+ (R06848, EC 1.3.1.32). Catalysed by maleylacetate reductase: H681_11120.
Fumarate <=> L-Aspartate. L-Aspartate <=> Fumarate + Ammonia (R00490, EC 4.3.1.1). Catalysed by aspartate ammonia-lyase: aspA (H681_24475).
L-Glutamate <=> L-Glutamine. L-Glutamine + H2O <=> L-Glutamate + Ammonia (R00256, EC 6.3.5.5). Catalysed by carbamoyl-phosphate synthase large subunit: H681_01190, carB; carbamoyl-phosphate synthase small subunit: H681_21130.
2-Oxoglutaramate <=> 2-Oxoglutarate. 2-Oxoglutaramate + H2O <=> 2-Oxoglutarate + Ammonia (R00269, EC 3.5.1.3). Catalysed by omega-amidase: H681_18850.
L-Glutamate <=> D-Glutamate (R00260, EC 5.1.1.3). Catalysed by glutamate racemase: H681_20620.
2-Oxoglutarate <=> L-Glutamate. 2 L-Glutamate + NADP+ <=> L-Glutamine + 2-Oxoglutarate + NADPH + H+ (R00114, EC 1.4.1.13). Catalysed by glutamate synthase (NADPH) large chain: gltB; glutamate synthase (NADPH) small chain: gltD.
L-Glutamate <=> (S)-1-Pyrroline-5-carboxylate. (S)-1-Pyrroline-5-carboxylate + NAD+ + 2 H2O <=> L-Glutamate + NADH + H+ (R00707, EC 1.2.1.88). Catalysed by RHH-type transcriptional regulator, proline utilization regulon repressor / proline dehydrogenase / delta 1-pyrroline-5-carboxylate dehydrogenase: putA.
2-Oxoglutarate <=> L-Glutamate. L-Glutamate + NAD+ + H2O <=> 2-Oxoglutarate + Ammonia + NADH + H+ (R00243, EC 1.4.1.2). Catalysed by glutamate dehydrogenase: H681_16495.
Glyoxylate <=> 2-Hydroxy-3-oxopropanoate. 2 Glyoxylate <=> 2-Hydroxy-3-oxopropanoate + CO2 (R00013, EC 4.1.1.47). Catalysed by tartronate-semialdehyde synthase: H681_09505.
Glyoxylate <=> Glycolate. Glycolate + NADP+ <=> Glyoxylate + NADPH + H+ (R00465, EC 1.1.1.79). Catalysed by glyoxylate/hydroxypyruvate/2-ketogluconate reductase: H681_19535.
(4R)-4-Hydroxy-2-oxoglutarate <=> L-erythro-4-Hydroxyglutamate. L-erythro-4-Hydroxyglutamate + 2-Oxoglutarate <=> (4R)-4-Hydroxy-2-oxoglutarate + L-Glutamate (R05052, EC 2.6.1.1). Catalysed by aspartate aminotransferase: H681_17045.
L-erythro-4-Hydroxyglutamate <=> L-1-Pyrroline-3-hydroxy-5-carboxylate. L-1-Pyrroline-3-hydroxy-5-carboxylate + NAD+ + 2 H2O <=> L-erythro-4-Hydroxyglutamate + NADH + H+ (R04444, EC 1.2.1.88). Catalysed by RHH-type transcriptional regulator, proline utilization regulon repressor / proline dehydrogenase / delta 1-pyrroline-5-carboxylate dehydrogenase: putA.
L-erythro-4-Hydroxyglutamate <=> L-1-Pyrroline-3-hydroxy-5-carboxylate. L-1-Pyrroline-3-hydroxy-5-carboxylate + NADP+ + 2 H2O <=> L-erythro-4-Hydroxyglutamate + NADPH + H+ (R04445, EC 1.2.1.88). Catalysed by RHH-type transcriptional regulator, proline utilization regulon repressor / proline dehydrogenase / delta 1-pyrroline-5-carboxylate dehydrogenase: putA.
L-erythro-4-Hydroxyglutamate <=> L-4-Hydroxyglutamate semialdehyde. L-erythro-4-Hydroxyglutamate + NADH + H+ <=> L-4-Hydroxyglutamate semialdehyde + NAD+ + H2O (R05051, EC 1.2.1.88). Catalysed by RHH-type transcriptional regulator, proline utilization regulon repressor / proline dehydrogenase / delta 1-pyrroline-5-carboxylate dehydrogenase: putA.
Glyoxylate <=> Glycolate. Glycolate + Acceptor <=> Glyoxylate + Reduced acceptor (R00476, EC 1.1.99.14). Catalysed by glycolate dehydrogenase FAD-linked subunit: H681_08395; glycolate dehydrogenase FAD-binding subunit: H681_08390; glycolate dehydrogenase iron-sulfur subunit: glcF.
Pyridoxine <=> Pyridoxine phosphate. ATP + Pyridoxine <=> ADP + Pyridoxine phosphate (R01909, EC 2.7.1.35). Catalysed by pyridoxine kinase: H681_24875.
Hydroxypyruvate <=> 2-Hydroxy-3-oxopropanoate (R01394, EC 5.3.1.22). Catalysed by hydroxypyruvate isomerase: H681_09500, H681_18295.
